Cardiolipin Biosynthesis CL(i-13:0/i-14:0/a-13:0/a-21:0)[rac] (SMP0391596)

Organism: Homo sapiens
Category: Metabolite Pathway / Metabolic

Summary
Cardiolipin (CL) is an important component of the inner mitochondrial membrane where it constitutes about 20% of the total lipid composition. It is essential for the optimal function of numerous enzymes that are involved in mitochondrial energy metabolism (Wikipedia). Cardiolipin biosynthesis occurs mainly in the mitochondria, but there also exists an alternative synthesis route for CDP-diacylglycerol that takes place in the endoplasmic reticulum. This second route may supplement this pathway. All membrane-localized enzymes are coloured dark green in the image. First, dihydroxyacetone phosphate (or glycerone phosphate) from glycolysis is used by the cytosolic enzyme glycerol-3-phosphate dehydrogenase [NAD(+)] to synthesize sn-glycerol 3-phosphate. Second, the mitochondrial outer membrane enzyme glycerol-3-phosphate acyltransferase esterifies an acyl-group to the sn-1 position of sn-glycerol 3-phosphate to form 1-acyl-sn-glycerol 3-phosphate (lysophosphatidic acid or LPA). Third, the enzyme 1-acyl-sn-glycerol-3-phosphate acyltransferase converts LPA into phosphatidic acid (PA or 1,2-diacyl-sn-glycerol 3-phosphate) by esterifying an acyl-group to the sn-2 position of the glycerol backbone. PA is then transferred to the inner mitochondrial membrane to continue cardiolipin synthesis. Fourth, magnesium-dependent phosphatidate cytidylyltransferase catalyzes the conversion of PA into CDP-diacylglycerol. Fifth, CDP-diacylglycerol--glycerol-3-phosphate 3-phosphatidyltransferase synthesizes phosphatidylglycerophosphate (PGP). Sixth, phosphatidylglycerophosphatase and protein-tyrosine phosphatase dephosphorylates PGP to form phosphatidylglycerol (PG). Last, cardiolipin synthase catalyzes the synthesis of cardiolipin by transferring a phosphatidyl group from a second CDP-diacylglycerol to PG. It requires a divalent metal cation cofactor.

Reactions among these elements
1. Dihydroxyacetone phosphate + NADH => Glycerol 3-phosphate + NAD; catalyst: Glycerol-3-phosphate dehydrogenase [NAD(+)], cytoplasmic (GPD1)
2. Isotridecanoyl-CoA + Glycerol 3-phosphate => Coenzyme A + LysoPA(i-13:0/0:0); catalyst: Glycerol-3-phosphate acyltransferase (GPAM)
3. LysoPA(i-13:0/0:0) + Isotetradecanoyl-CoA => PA(i-13:0/i-14:0) + Coenzyme A; catalyst: 1-Acyl-sn-glycerol-3-phosphate acyltransferase epsilon (AGPAT5)
4. Cytidine triphosphate + PA(i-13:0/i-14:0) => Pyrophosphate + CDP-DG(i-13:0/i-14:0); catalyst: Phosphatidate cytidylyltransferase 2 (CDS2)
5. CDP-DG(i-13:0/i-14:0) + Glycerol 3-phosphate => PGP(i-13:0/i-14:0) + Cytidine monophosphate; catalyst: CDP-diacylglycerol--glycerol-3-phosphate 3-phosphatidyltransferase, mitochondrial (PGS1)

Proteins
Glycerol-3-phosphate dehydrogenase [NAD(+)], cytoplasmic (GPD1, P21695); 1-Acyl-sn-glycerol-3-phosphate acyltransferase epsilon (AGPAT5, Q9NUQ2); Phosphatidate cytidylyltransferase 2 (CDS2, O95674); CDP-diacylglycerol--glycerol-3-phosphate 3-phosphatidyltransferase, mitochondrial (PGS1, Q32NB8); Phosphatidylglycerophosphatase and protein-tyrosine phosphatase 1 (PTPMT1, Q8WUK0); Cardiolipin synthase (CRLS1, Q9UJA2); Glycerol-3-phosphate acyltransferase

Genes in the diagram
GPAM

Metabolites
CDP-DG(a-13:0/a-21:0); CDP-DG(i-13:0/i-14:0); Coenzyme A; Cytidine monophosphate; Cytidine triphosphate; Dihydroxyacetone phosphate; Glycerol 3-phosphate; Hydrogen Ion; Isotetradecanoyl-CoA; Isotridecanoyl-CoA; LysoPA(i-13:0/0:0); NAD; NADH; PA(i-13:0/i-14:0); PG(16:0/16:0); PGP(i-13:0/i-14:0); Phosphate; Pyrophosphate; Water

References
PMID 16678169, PMID 21173190, PMID 22409430, PMID 18238778, PMID 16460752, PMID 24549054, PMID 7772607, PMID 14702039, PMID 17974005